One subsystem of SRR9205695.asm1 (Gibbons-Lab/2021_microbiome_course_data), a genome-scale metabolic model of an organism or community that the file does not name: 4 reactions and 2 genes.
The model file names no subsystems; reactions are grouped by the subsystem or pathway that their identifiers have in BiGG, VMH, KEGG or MetaCyc, so a group may be only a fragment of its pathway.

1. Acetyl-CoA synthase (propionate), EC 6.2.1.17
   ATP + Coenzyme A + Propionate (n-C3:0) -> AMP + Propanoyl-CoA + Diphosphate  (cytosol)
   Genes: k141_4_173

2. PACPT_1
   Coenzyme A + Propionyladenylate <-> AMP + Propanoyl-CoA  (cytosol)
   Genes: k141_4_173

3. Propionyl-CoA carboxylase, EC 6.4.1.3
   ATP + Bicarbonate + Propanoyl-CoA -> ADP + H+ + (S)-Methylmalonyl-CoA + Phosphate  (cytosol)
   Genes: k141_27_104

4. APAT_1
   ATP + Propionate (n-C3:0) <-> Propionyladenylate + Diphosphate  (cytosol)
   Genes: k141_4_173

Genes: k141_4_173, k141_27_104

Subsystem: Propanoate metabolism